# Cardiolipin Biosynthesis CL(12:0/13:0/16:0/i-21:0) (SMP0263945)

Organism: Mus musculus
Category: Metabolite Pathway / Metabolic

## Summary
Cardiolipin (CL) is an important component of the inner mitochondrial membrane where it constitutes about 20% of the total lipid composition. It is essential for the optimal function of numerous enzymes that are involved in mitochondrial energy metabolism (Wikipedia). Cardiolipin biosynthesis occurs mainly in the mitochondria, but there also exists an alternative synthesis route for CDP-diacylglycerol that takes place in the endoplasmic reticulum. This second route may supplement this pathway. All membrane-localized enzymes are coloured dark green in the image. First, dihydroxyacetone phosphate (or glycerone phosphate) from glycolysis is used by the cytosolic enzyme glycerol-3-phosphate dehydrogenase [NAD(+)] to synthesize sn-glycerol 3-phosphate. Second, the mitochondrial outer membrane enzyme glycerol-3-phosphate acyltransferase esterifies an acyl-group to the sn-1 position of sn-glycerol 3-phosphate to form 1-acyl-sn-glycerol 3-phosphate (lysophosphatidic acid or LPA). Third, the enzyme 1-acyl-sn-glycerol-3-phosphate acyltransferase converts LPA into phosphatidic acid (PA or 1,2-diacyl-sn-glycerol 3-phosphate) by esterifying an acyl-group to the sn-2 position of the glycerol backbone. PA is then transferred to the inner mitochondrial membrane to continue cardiolipin synthesis. Fourth, magnesium-dependent phosphatidate cytidylyltransferase catalyzes the conversion of PA into CDP-diacylglycerol. Fifth, CDP-diacylglycerol--glycerol-3-phosphate 3-phosphatidyltransferase synthesizes phosphatidylglycerophosphate (PGP). Sixth, phosphatidylglycerophosphatase and protein-tyrosine phosphatase dephosphorylates PGP to form phosphatidylglycerol (PG). Last, cardiolipin synthase catalyzes the synthesis of cardiolipin by transferring a phosphatidyl group from a second CDP-diacylglycerol to PG. It requires a divalent metal cation cofactor.

## References
PMID 3027100, PMID 3755721, PMID 3015943, PMID 1721057, PMID 16682971, PMID 16141072